One subsystem of Vibrio_SEED_model (ashi198/FBA_analysis), a genome-scale metabolic model of an organism or community that the file does not name: 17 reactions and 22 genes.
The model file names no subsystems; reactions are grouped by the subsystem or pathway that their identifiers have in BiGG, VMH, KEGG or MetaCyc, so a group may be only a fragment of its pathway.

1. Glycerate NAD plus oxidoreductase, EC 1.1.1.60
   NAD + Glycerate <-> NADH + H+ + Tartronate semialdehyde  (cytosol_0)
   Genes: (fig|6666666.1014822.peg.3850 or fig|6666666.1014822.peg.3682) or (fig|6666666.1014822.peg.3850 or fig|6666666.1014822.peg.3682)

2. hydroxypyruvate aldose ketose isomerase, EC 5.3.1.22
   Hydroxypyruvate <-> Tartronate semialdehyde  (cytosol_0)
   Genes: fig|6666666.1014822.peg.3683

3. Glycerate NADP plus oxidoreductase, EC 1.1.1.60
   NADP + Glycerate <-> NADPH + H+ + Tartronate semialdehyde  (cytosol_0)
   Genes: (fig|6666666.1014822.peg.3682 or fig|6666666.1014822.peg.3850) or (fig|6666666.1014822.peg.3682 or fig|6666666.1014822.peg.3850)

4. isocitrate glyoxylate lyase succinate forming, EC 4.1.3.1
   Isocitrate <-> Succinate + Glyoxalate  (cytosol_0)
   Genes: fig|6666666.1014822.peg.3515

5. Glycolate:NADP+ oxidoreductase, EC 1.1.1.26, 1.1.1.79
   NADP + Glycolate <-> NADPH + Glyoxalate + H+  (cytosol_0)
   Genes: fig|6666666.1014822.peg.1657 and unknown gene

6. Glycolate:NAD+ oxidoreductase, EC 1.1.1.26, 1.1.1.29, 1.1.99.14
   NAD + Glycolate <-> NADH + Glyoxalate + H+  (cytosol_0)
   Genes: fig|6666666.1014822.peg.1657 and unknown gene

7. glyoxylate carboxy lyase dimerizing tartronate semialdehyde forming, EC 4.1.1.47
   2 Glyoxalate + H+ -> CO2 + Tartronate semialdehyde  (cytosol_0)
   Genes: fig|6666666.1014822.peg.3684

8. 4 hydroxy 2 oxoglutarate glyoxylate lyase pyruvate forming, EC 4.1.3.16, 4.1.3.42
   4-Hydroxy-2-oxoglutarate <-> Pyruvate + Glyoxalate  (cytosol_0)
   Genes: ((fig|6666666.1014822.peg.4040 or fig|6666666.1014822.peg.3967 or fig|6666666.1014822.peg.4027 or fig|6666666.1014822.peg.2933) and (fig|6666666.1014822.peg.4027 or fig|6666666.1014822.peg.4040 or fig|6666666.1014822.peg.3967 or fig|6666666.1014822.peg.2933)) or (fig|6666666.1014822.peg.2933 or fig|6666666.1014822.peg.4027 or fig|6666666.1014822.peg.3967 or fig|6666666.1014822.peg.4040)

9. 2 oxoglutarate glyoxylate succinaldehydetransferase decarboxylating, EC 2.2.1.5
   CO2 + 2-Hydroxy-3-oxoadipate <-> 2-Oxoglutarate + Glyoxalate + H+  (cytosol_0)
   Genes: fig|6666666.1014822.peg.4394

10. rxn03440, EC 4.2.1.148
   L-erythro-3-Methylmalyl-CoA <-> H2O + Mesaconyl-CoA  (cytosol_0)
   Genes: fig|6666666.1014822.peg.4354 or fig|6666666.1014822.peg.3243 or fig|6666666.1014822.peg.1771

11. 3 Hydroxybutanoyl CoA NADP plus oxidoreductase, EC 1.1.1.36
   NADP + (R)-3-Hydroxybutanoyl-CoA <-> NADPH + H+ + Acetoacetyl-CoA  (cytosol_0)
   Genes: fig|6666666.1014822.peg.3156 or fig|6666666.1014822.peg.3156

12. Oxalate:CoA ligase (AMP-forming), EC 6.2.1.8
   ATP + CoA + Oxalate <-> PPi + AMP + Oxalyl-CoA  (cytosol_0)
   Genes: fig|6666666.1014822.peg.1544

13. 10-Formyltetrahydrofolate amidohydrolase, EC 3.5.1.10
   H2O + 10-Formyltetrahydrofolate -> Formate + H+ + Tetrahydrofolate  (cytosol_0)
   Genes: fig|6666666.1014822.peg.2476

14. Formate:NAD+ oxidoreductase, EC 1.17.1.9, 1.2.1.2
   NAD + Formate -> NADH + CO2  (cytosol_0)
   Genes: fig|6666666.1014822.peg.308

15. glycine synthase, EC 1.4.4.2, 1.8.1.4, 2.1.2.10
   NAD + Glycine + Tetrahydrofolate <-> NADH + CO2 + NH3 + 5-10-Methylenetetrahydrofolate  (cytosol_0)
   Genes: fig|6666666.1014822.peg.2386

16. 2-Phosphoglycolate phosphohydrolase, EC 3.1.3.18
   H2O + 2-Phosphoglycolate -> Phosphate + Glycolate  (cytosol_0)
   Genes: fig|6666666.1014822.peg.3613 or fig|6666666.1014822.peg.109

17. hydroxypyruvate carboxy lyase glycolaldehyde forming, EC 4.1.1.40
   H+ + Hydroxypyruvate <-> CO2 + Glycolaldehyde  (cytosol_0)
   Genes: fig|6666666.1014822.peg.3654

Genes: fig|6666666.1014822.peg.3850, fig|6666666.1014822.peg.3682, fig|6666666.1014822.peg.3515, fig|6666666.1014822.peg.4354, fig|6666666.1014822.peg.3243, fig|6666666.1014822.peg.1771, fig|6666666.1014822.peg.1657, fig|6666666.1014822.peg.3683, fig|6666666.1014822.peg.3156, fig|6666666.1014822.peg.1544, fig|6666666.1014822.peg.2386, fig|6666666.1014822.peg.3684, fig|6666666.1014822.peg.4040, fig|6666666.1014822.peg.3967, fig|6666666.1014822.peg.4027, fig|6666666.1014822.peg.2933, fig|6666666.1014822.peg.2476, fig|6666666.1014822.peg.308, fig|6666666.1014822.peg.3613, fig|6666666.1014822.peg.109, fig|6666666.1014822.peg.4394, fig|6666666.1014822.peg.3654

Subsystem: Glyoxylate and dicarboxylate metabolism